One subsystem of iAF1260 with DNA polymerase gene associations (u003f/transcript2flux), a genome-scale metabolic model of Escherichia coli str. K-12 substr. MG1655: 182 reactions and 161 genes.

1. 2 dehydro D gluconate reductase NADH
   2 Dehydro D gluconate + H + Nicotinamide adenine dinucleotide reduced => D Gluconate + Nicotinamide adenine dinucleotide  (cytosol)
   Genes: ghrB [b3553]

2. 5 dehydro D gluconate reductase, EC 1.1.1.69
   5 Dehydro D gluconate + H + Nicotinamide adenine dinucleotide phosphate reduced <=> D Gluconate + Nicotinamide adenine dinucleotide phosphate  (cytosol)
   Genes: idnO [b4266]

3. gluconokinase, EC 2.7.1.12
   ATP + D Gluconate => 6 Phospho D gluconate + ADP + H  (cytosol)
   Genes: idnK [b4268] or gntK [b3437]

4. 2 dehydro D gluconate reductase NADPH, EC 1.1.1.215
   2 Dehydro D gluconate + H + Nicotinamide adenine dinucleotide phosphate reduced => D Gluconate + Nicotinamide adenine dinucleotide phosphate  (cytosol)
   Genes: ghrB [b3553]

5. 3 hydroxycinnamate hydroxylase, EC 1.14.13.127
   3 hydroxycinnamic acid + H + Nicotinamide adenine dinucleotide reduced + O2 => 2 3 dihydroxicinnamic acid + H2O + Nicotinamide adenine dinucleotide  (cytosol)
   Genes: mhpA [b0347]

6. 2 3 dihydroxycinnamate 1 2 dioxygenase, EC 1.13.11.16
   2 3 dihydroxicinnamic acid + O2 => H + 2 hydroxy 6 ketononatrienedioate  (cytosol)
   Genes: mhpB [b0348]

7. 2 hydroxy 6 ketononotrienedioate hydrolase, EC 3.7.1.14
   H2O + 2 hydroxy 6 ketononatrienedioate => Fumarate + H + 2 Oxopent 4 enoate  (cytosol)
   Genes: mhpC [b0349]

8. 2 oxopent 4 enoate hydratase, EC 4.2.1.80
   H2O + 2 Oxopent 4 enoate => 4 Hydroxy 2 oxopentanoate  (cytosol)
   Genes: mhpD [b0350]

9. 4 hydroxy 2 oxopentanoate aldolase, EC 4.1.2, 4.1.2.n4, 4.1.3.39
   4 Hydroxy 2 oxopentanoate => Acetaldehyde + Pyruvate  (cytosol)
   Genes: mhpE [b0352]

10. aldehyde dehydrogenase acetaldehyde NAD, EC 1.2.1.3
   Acetaldehyde + H2O + Nicotinamide adenine dinucleotide => Acetate + 2 H + Nicotinamide adenine dinucleotide reduced  (cytosol)
   Genes: puuC [b1300]

11. aldehyde dehydrogenase acetaldehyde NADP, EC 1.2.1.4
   Acetaldehyde + H2O + Nicotinamide adenine dinucleotide phosphate => Acetate + 2 H + Nicotinamide adenine dinucleotide phosphate reduced  (cytosol)
   Genes: aldB [b3588]

12. 2 dehydro 3 deoxy 6 phosphogalactonate aldolase, EC 4.1.2.21
   2 Dehydro 3 deoxy D galactonate 6 phosphate <=> Glyceraldehyde 3 phosphate + Pyruvate  (cytosol)
   Genes: dgoA [b4477]

13. Tagatose bisphosphate aldolase, EC 4.1.2.40
   D Tagatose 1 6 biphosphate <=> Dihydroxyacetone phosphate + Glyceraldehyde 3 phosphate  (cytosol)
   Genes: (kbaZ [b3132] and kbaY [b3137]) or (gatZ [b2095] and gatY [b2096])

14. L fuculose 1 phosphate aldolase, EC 4.1.2.17
   L Fuculose 1 phosphate <=> Dihydroxyacetone phosphate + L Lactaldehyde  (cytosol)
   Genes: fucA [b2800] or ygbL [b2738]

15. glycerol 3 phosphate dehydrogenase NADP, EC 1.1.1.94
   Glycerol 3 phosphate + Nicotinamide adenine dinucleotide phosphate <=> Dihydroxyacetone phosphate + H + Nicotinamide adenine dinucleotide phosphate reduced  (cytosol)
   Genes: gpsA [b3608]

16. Rhamnulose 1 phosphate aldolase, EC 4.1.2.19
   L Rhamnulose 1 phosphate <=> Dihydroxyacetone phosphate + L Lactaldehyde  (cytosol)
   Genes: rhaD [b3902]

17. lactaldehyde dehydrogenase, EC 1.2.1.21
   H2O + L Lactaldehyde + Nicotinamide adenine dinucleotide => 2 H + L Lactate + Nicotinamide adenine dinucleotide reduced  (cytosol)
   Genes: aldA [b1415]

18. lacaldehyde reductase S propane 1 2 diol forming, EC 1.1.1.77
   H + L Lactaldehyde + Nicotinamide adenine dinucleotide reduced <=> S Propane 1 2 diol + Nicotinamide adenine dinucleotide  (cytosol)
   Genes: fucO [b2799]

19. methylisocitrate lyase, EC 4.1.3.30
   methylisocitrate <=> Pyruvate + Succinate  (cytosol)
   Genes: prpB [b0331]

20. Propanoyl CoA succinate CoA transferase, EC 2.8.3.1
   Propanoyl CoA + Succinate => Propionate n C30 + Succinyl CoA  (cytosol)
   Genes: scpC [b2920]

21. acetate CoA ligase ADP forming, EC 6.2.1.13
   ATP + Coenzyme A + Propionate n C30 => ADP + Phosphate + Propanoyl CoA  (cytosol)
   Genes: prpE [b0335]

22. 2 methylcitrate synthase, EC 4.1.3.31
   H2O + Oxaloacetate + Propanoyl CoA => 2 Methylcitrate + Coenzyme A + H  (cytosol)
   Genes: prpC [b0333]

23. 2 methylcitrate dehydratase, EC 4.2.1.79
   2 Methylcitrate => cis 2 Methylaconitate + H2O  (cytosol)
   Genes: prpD [b0334]

24. 2 methylisocitrate dehydratase, EC 4.2.1.99
   cis 2 Methylaconitate + H2O => methylisocitrate  (cytosol)
   Genes: acnB [b0118]

25. Phosphate acetyltransferase, EC 2.3.1.222, 2.3.1.8
   Phosphate + Propanoyl CoA => Coenzyme A + Propanoyl phosphate  (cytosol)
   Genes: pta [b2297]

26. Propionate kinase, EC 2.7.2.1
   ADP + Propanoyl phosphate <=> ATP + Propionate n C30  (cytosol)
   Genes: tdcD [b3115]

27. Methylmalonyl CoA mutase, EC 5.4.99.2
   Succinyl CoA => R Methylmalonyl CoA  (cytosol)
   Genes: scpA [b2917]

28. methylmalonyl CoA epimerase, EC 5.1.99.1
   R Methylmalonyl CoA <=> S Methylmalonyl CoA  (cytosol)

29. Methylmalonyl CoA decarboxylase, EC 4.1.1.41
   H + S Methylmalonyl CoA => CO2 + Propanoyl CoA  (cytosol)
   Genes: scpB [b2919]

30. 3 3 hydroxy phenyl propionate hydroxylase, EC 1.14.13.127
   3 3 hydroxy phenyl propionate + H + Nicotinamide adenine dinucleotide reduced + O2 => 3 2 3 Dihydroxyphenyl propanoate + H2O + Nicotinamide adenine dinucleotide  (cytosol)
   Genes: mhpA [b0347]

31. 2 3 dihydroxypheylpropionate 1 2 dioxygenase, EC 1.13.11.16
   3 2 3 Dihydroxyphenyl propanoate + O2 => H + 2 Hydroxy 6 oxonona 2 4 diene 1 9 dioate  (cytosol)
   Genes: mhpB [b0348]

32. 2 hydroxy 6 ketonona 2 4 dienedioic acid hydrolase, EC 3.7.1.14
   H2O + 2 Hydroxy 6 oxonona 2 4 diene 1 9 dioate => H + 2 Oxopent 4 enoate + Succinate  (cytosol)
   Genes: mhpC [b0349]

33. arabinose 5 phosphate isomerase, EC 5.3.1.13
   D Ribulose 5 phosphate <=> D Arabinose 5 phosphate  (cytosol)
   Genes: gutQ [b2708] or kdsD [b3197]

34. alpha amylase
   1 4 alpha D glucan => Maltohexaose  (cytosol)
   Genes: amyA [b1927]

35. Amylomaltase maltohexaose, EC 2.4.1.25
   Maltose + Maltohexaose => D Glucose + Maltoheptaose  (cytosol)
   Genes: malQ [b3416]

36. D glucose O acetyltransferase, EC 2.3.1.79
   Acetyl CoA + D Glucose <=> 6 Acetyl D glucose + Coenzyme A  (cytosol)
   Genes: maa [b0459]

37. xylose isomerase, EC 5.3.1.5
   D Glucose <=> D Fructose  (cytosol)
   Genes: xylA [b3565]

38. hexokinase D fructoseATP, EC 2.7.1.1
   ATP + D Fructose => ADP + D Fructose 6 phosphate + H  (cytosol)
   Genes: mak [b0394]

39. Allulose 6 phosphate epimerase, EC 5.1.3, 5.1.3.-
   Allulose 6 phosphate <=> D Fructose 6 phosphate  (cytosol)
   Genes: alsE [b4085]

40. D fructose 6 phosphate phosphatase
   D Fructose 6 phosphate + H2O => D Fructose + Phosphate  (cytosol)
   Genes: ybiV [b0822]

41. mannitol 1 phosphate 5 dehydrogenase, EC 1.1.1.17
   D Mannitol 1 phosphate + Nicotinamide adenine dinucleotide <=> D Fructose 6 phosphate + H + Nicotinamide adenine dinucleotide reduced  (cytosol)
   Genes: mtlD [b3600]

42. mannose 6 phosphate isomerase, EC 5.3.1.8
   D Mannose 6 phosphate <=> D Fructose 6 phosphate  (cytosol)
   Genes: manA [b1613]

43. sorbitol 6 phosphate dehydrogenase, EC 1.1.1.140
   Nicotinamide adenine dinucleotide + D Sorbitol 6 phosphate <=> D Fructose 6 phosphate + H + Nicotinamide adenine dinucleotide reduced  (cytosol)
   Genes: srlD [b2705]

44. Maltodextrin glucosidase maltoheptaose, EC 3.2.1.20
   H2O + Maltoheptaose => D Glucose + Maltohexaose  (cytosol)
   Genes: malZ [b0403]

45. Maltodextrin glucosidase maltohexaose, EC 3.2.1.20
   H2O + Maltohexaose => D Glucose + Maltopentaose  (cytosol)
   Genes: malZ [b0403]

46. Amylomaltase maltopentaose, EC 2.4.1.25
   Maltose + Maltopentaose => D Glucose + Maltohexaose  (cytosol)
   Genes: malQ [b3416]

47. Maltodextrin phosphorylase maltohexaose, EC 2.4.1.1
   Maltohexaose + Phosphate <=> D Glucose 1 phosphate + Maltopentaose  (cytosol)
   Genes: malP [b3417]

48. Maltodextrin phosphorylase maltopentaose, EC 2.4.1.1
   Maltopentaose + Phosphate <=> D Glucose 1 phosphate + Maltotetraose  (cytosol)
   Genes: malP [b3417]

49. Maltodextrin phosphorylase maltoheptaose, EC 2.4.1.1
   Maltoheptaose + Phosphate <=> D Glucose 1 phosphate + Maltohexaose  (cytosol)
   Genes: malP [b3417]

50. phosphoglucomutase, EC 5.4.2.2
   D Glucose 1 phosphate <=> D Glucose 6 phosphate  (cytosol)
   Genes: pgm [b0688] or yqaB [b2690]

51. Fructoselysine phosphate deglycase
   fructoselysine Phosphate + H2O <=> D Glucose 6 phosphate + L Lysine  (cytosol)
   Genes: frlB [b3371]

52. alpha alpha trehalose phosphate synthase UDP forming, EC 2.4.1.15
   D Glucose 6 phosphate + UDPglucose => H + alpha alpha Trehalose 6 phosphate + UDP  (cytosol)
   Genes: otsA [b1896]

53. trehalose 6 phosphate hydrolase, EC 3.2.1.93
   H2O + alpha alpha Trehalose 6 phosphate => D Glucose 6 phosphate + D Glucose  (cytosol)
   Genes: treC [b4239]

54. trehalose phosphatase, EC 3.1.3.12
   H2O + alpha alpha Trehalose 6 phosphate => Phosphate + Trehalose  (cytosol)
   Genes: otsB [b1897]

55. alpha alpha trehalase, EC 3.2.1.28
   H2O + Trehalose => 2 D Glucose  (cytosol)
   Genes: treF [b3519]

56. UDPglucose hexose 1 phosphate uridylyltransferase, EC 2.7.7.12
   alpha D Galactose 1 phosphate + UDPglucose <=> D Glucose 1 phosphate + UDPgalactose  (cytosol)
   Genes: galT [b0758]

57. UDPglucose 4 epimerase, EC 5.1.3.2
   UDPglucose <=> UDPgalactose  (cytosol)
   Genes: galE [b0759]

58. Amylomaltase maltotetraose, EC 2.4.1.25
   Maltose + Maltotetraose => D Glucose + Maltopentaose  (cytosol)
   Genes: malQ [b3416]

59. Maltodextrin glucosidase maltopentaose, EC 3.2.1.20, 3.2.1.74
   H2O + Maltopentaose => D Glucose + Maltotetraose  (cytosol)
   Genes: malZ [b0403]

60. Maltodextrin glucosidase maltotetraose
   H2O + Maltotetraose => D Glucose + Maltotriose  (cytosol)
   Genes: malZ [b0403]

61. Amylomaltase maltotriose, EC 2.4.1.25
   Maltose + Maltotriose => D Glucose + Maltotetraose  (cytosol)
   Genes: malQ [b3416]

62. Maltodextrin glucosidase maltotriose, EC 3.2.1.20
   H2O + Maltotriose => D Glucose + Maltose  (cytosol)
   Genes: malZ [b0403]

63. maltose O acetyltransferase, EC 2.3.1.79
   Acetyl CoA + Maltose <=> Acetyl maltose + Coenzyme A  (cytosol)
   Genes: maa [b0459]

64. alpha amylase periplasm
   1 4 alpha D glucan => Maltohexaose  (periplasm)
   Genes: malS [b3571]

65. Arbutin 6 phosphate glucohydrolase, EC 3.2.1.86
   Arbutin 6 phosphate + H2O => D Glucose 6 phosphate + Hydroquinone  (cytosol)
   Genes: bglA [b2901]

66. acetyl CoAacetoacetyl CoA transferase, EC 2.8.3.8, 2.8.3.9
   Acetoacetate + Acetyl CoA => Acetoacetyl CoA + Acetate  (cytosol)
   Genes: atoD [b2221] and atoA [b2222]

67. N acetylmuramate 6 phosphate hydrolase, EC 4.2.1.126
   N acetylmuramate 6 phosphate + H2O => N Acetyl D glucosamine 6 phosphate + D Lactate  (cytosol)

68. N acetylglucosamine 6 phosphate deacetylase, EC 3.5.1.25
   N Acetyl D glucosamine 6 phosphate + H2O => Acetate + D Glucosamine 6 phosphate  (cytosol)
   Genes: nagA [b0677]

69. glucosamine 6 phosphate deaminase, EC 3.5.99.6
   D Glucosamine 6 phosphate + H2O => D Fructose 6 phosphate + Ammonium  (cytosol)
   Genes: nagB [b0678]

70. N acetylmannosamine 6 phosphate epimerase, EC 5.1.3.9
   N Acetyl D mannosamine 6 phosphate <=> N Acetyl D glucosamine 6 phosphate  (cytosol)
   Genes: nanE [b3223]

71. N Acetylneuraminate lyase, EC 4.1.3.3
   N Acetylneuraminate => N Acetyl D mannosamine + Pyruvate  (cytosol)
   Genes: nanA [b3225]

72. N acetyl D mannosamine kinase, EC 2.7.1.60
   N Acetyl D mannosamine + ATP => N Acetyl D mannosamine 6 phosphate + ADP + H  (cytosol)
   Genes: nanK [b3222]

73. adenosine hydrolase, EC 3.2.2.8
   Adenosine + H2O => Adenine + D Ribose  (cytosol)
   Genes: rihC [b0030]

74. ribokinase, EC 2.7.1.15
   ATP + D Ribose => ADP + H + alpha D Ribose 5 phosphate  (cytosol)
   Genes: rbsK [b3752]

75. phosphopentomutase, EC 5.4.2.7
   alpha D Ribose 1 phosphate <=> alpha D Ribose 5 phosphate  (cytosol)
   Genes: deoB [b4383] or yhfW [b3380]

76. ribose 5 phosphate phosphatase
   H2O + alpha D Ribose 5 phosphate => Phosphate + D Ribose  (cytosol)
   Genes: ybiV [b0822]

77. alcohol dehydrogenase glycerol, EC 1.1.1.1
   D Glyceraldehyde + H + Nicotinamide adenine dinucleotide reduced <=> Glycerol + Nicotinamide adenine dinucleotide  (cytosol)
   Genes: frmA [b0356]

78. Glycerol dehydrogenase, EC 1.1.1.6
   Glycerol + Nicotinamide adenine dinucleotide => Dihydroxyacetone + H + Nicotinamide adenine dinucleotide reduced  (cytosol)
   Genes: gldA [b3945]

79. Dihydroxyacetone phosphotransferase, EC 2.7.1.121
   Dihydroxyacetone + Phosphoenolpyruvate => Dihydroxyacetone phosphate + Pyruvate  (cytosol)
   Genes: dhaK [b1200] and dhaL [b1199] and dhaM [b1198] and ptsH [b2415] and ptsI [b2416]

80. glycerol kinase, EC 2.7.1.30
   ATP + Glycerol => ADP + Glycerol 3 phosphate + H  (cytosol)
   Genes: glpK [b3926]

81. glycerol 3 phosphatase, EC 3.1.3.2, 3.1.3.21
   Glycerol 3 phosphate + H2O => Glycerol + Phosphate  (cytosol)
   Genes: ybiV [b0822]

82. aldehyde dehydrogenase phenylacetaldehyde NAD, EC 1.2.1.39
   H2O + Nicotinamide adenine dinucleotide + Phenylacetaldehyde => 2 H + Nicotinamide adenine dinucleotide reduced + Phenylacetic acid  (cytosol)
   Genes: feaB [b1385]

83. phenylacetate CoA ligase, EC 6.2.1.30
   ATP + Coenzyme A + Phenylacetic acid => AMP + Phenylacetyl CoA + Diphosphate  (cytosol)
   Genes: paaK [b1398]

84. aldehyde dehydrogenase propanal NADP
   H2O + Nicotinamide adenine dinucleotide phosphate + Propanal => 2 H + Nicotinamide adenine dinucleotide phosphate reduced + Propionate n C30  (cytosol)
   Genes: aldB [b3588]

85. aldehyde dehydrogenase butanal NAD
   Butanal + H2O + Nicotinamide adenine dinucleotide => Butyrate n C40 + 2 H + Nicotinamide adenine dinucleotide reduced  (cytosol)

86. Acetyl CoAbutyrate CoA transferase, EC 2.8.3.8
   Acetyl CoA + Butyrate n C40 => Acetate + Butanoyl CoA  (cytosol)
   Genes: atoD [b2221] and atoA [b2222]

87. Allose kinase, EC 2.7.1.55
   D Allose + ATP => ADP + D Allose 6 phosphate + H  (cytosol)
   Genes: alsK [b4084]

88. Allose 6 phosphate isomerase, EC 5.3.1.6
   D Allose 6 phosphate <=> Allulose 6 phosphate  (cytosol)
   Genes: rpiB [b4090]

89. allantoate amidohydrolase, EC 3.5.3.9
   Allantoate + 2 H + 2 H2O => CO2 + 2 Ammonium + Ureidoglycolate  (cytosol)
   Genes: allC [b0516]

90. ureidoglycolate dehydrogenase, EC 1.1.1.154
   Nicotinamide adenine dinucleotide + Ureidoglycolate => H + Nicotinamide adenine dinucleotide reduced + Oxalureate  (cytosol)
   Genes: allD [b0517]

91. altronate hydrolase, EC 4.2.1.7
   D Altronate => 2 Dehydro 3 deoxy D gluconate + H2O  (cytosol)
   Genes: uxaA [b3091]

92. 2 dehydro 3 deoxygluconokinase, EC 2.7.1.45
   2 Dehydro 3 deoxy D gluconate + ATP => 2 Dehydro 3 deoxy D gluconate 6 phosphate + ADP + H  (cytosol)
   Genes: kdgK [b3526]

93. L arabinose isomerase, EC 5.3.1.4
   L Arabinose <=> L Ribulose  (cytosol)
   Genes: araA [b0062]

94. L ribulokinase L ribulose, EC 2.7.1.16
   ATP + L Ribulose => ADP + H + L Ribulose 5 phosphate  (cytosol)
   Genes: araB [b0063]

95. L ribulose phosphate 4 epimerase, EC 5.1.3.4
   L Ribulose 5 phosphate <=> D Xylulose 5 phosphate  (cytosol)
   Genes: araD [b0061] or ulaF [b4198] or sgbE [b3583]

96. L ascorbate 6 phosphate lactonase, EC 3.1.1, 3.1.1.-
   L ascorbate 6 phosphate + H2O => 3 keto L gulonate 6 phosphate + H  (cytosol)
   Genes: ulaG [b4192]

97. 3 keto L gulonate 6 phosphate decarboxylase, EC 4.1.1.85
   3 keto L gulonate 6 phosphate + H => CO2 + L Xylulose 5 phosphate  (cytosol)
   Genes: ulaD [b4196] or sgbH [b3581]

98. L xylulose 5 phosphate 3 epimerase, EC 5.-.-.-, 5.1.3.22
   L Xylulose 5 phosphate => L Ribulose 5 phosphate  (cytosol)
   Genes: ulaE [b4197]

99. Cinnamate dioxygenase, EC 1.14.12.19
   trans Cinnamate + H + Nicotinamide adenine dinucleotide reduced + O2 => cis 3 3 carboxyethenyl 3 5 cyclohexadiene 1 2 diol + Nicotinamide adenine dinucleotide  (cytosol)
   Genes: hcaE [b2538] and hcaF [b2539] and hcaC [b2540] and hcaD [b2542]

100. 2 3 dihydroxycinnamate dehydrogenase, EC 1.3.1.87
   cis 3 3 carboxyethenyl 3 5 cyclohexadiene 1 2 diol + Nicotinamide adenine dinucleotide => 2 3 dihydroxicinnamic acid + H + Nicotinamide adenine dinucleotide reduced  (cytosol)
   Genes: hcaB [b2541]

101. Cytidine hydrolase, EC 3.2.2.8
   Cytidine + H2O => Cytosine + D Ribose  (cytosol)
   Genes: rihB [b2162] or rihA [b0651] or rihC [b0030]

102. 2 3 diaminopropionate amonnia lyase, EC 4.3.1.15
   2 3 diaminopropionate + H2O => 2 Ammonium + Pyruvate  (cytosol)
   Genes: ygeX [b2871]

103. 2 5 diketo D gluconate reductase
   2 5 diketo D gluconate + H + Nicotinamide adenine dinucleotide phosphate reduced => 2 Dehydro L gulonate + Nicotinamide adenine dinucleotide phosphate  (cytosol)
   Genes: dkgA [b3012] or dkgB [b0207]

104. 2 dehydro L gulonate reductase NADH
   2 Dehydro L gulonate + H + Nicotinamide adenine dinucleotide reduced => L Idonate + Nicotinamide adenine dinucleotide  (cytosol)
   Genes: ghrB [b3553]

105. L idonate 5 dehydrogenase, EC 1.1.1.264, 1.1.1.366
   5 Dehydro D gluconate + H + Nicotinamide adenine dinucleotide reduced <=> L Idonate + Nicotinamide adenine dinucleotide  (cytosol)
   Genes: idnD [b4267]

106. 2 dehydro L gulonate reductase NADPH
   2 Dehydro L gulonate + H + Nicotinamide adenine dinucleotide phosphate reduced => L Idonate + Nicotinamide adenine dinucleotide phosphate  (cytosol)
   Genes: ghrB [b3553]

107. 2 5 diketo D gluconate reductase NADH
   2 5 diketo D gluconate + H + Nicotinamide adenine dinucleotide reduced => 5 Dehydro D gluconate + Nicotinamide adenine dinucleotide  (cytosol)
   Genes: ghrB [b3553]

108. L indonate 5 dehydrogenase NADP, EC 1.1.1.264
   5 Dehydro D gluconate + H + Nicotinamide adenine dinucleotide phosphate reduced => L Idonate + Nicotinamide adenine dinucleotide phosphate  (cytosol)
   Genes: idnD [b4267]

109. 2 5 diketo D gluconate reductase NADPH, EC 1.1.1, 1.1.1.215
   2 5 diketo D gluconate + H + Nicotinamide adenine dinucleotide phosphate reduced => 5 Dehydro D gluconate + Nicotinamide adenine dinucleotide phosphate  (cytosol)
   Genes: ghrB [b3553]

110. 2 3 dioxo L gulonate reductase, EC 1.1.1.130
   2 3 Dioxo L gulonate + H + Nicotinamide adenine dinucleotide reduced => 3 Dehydro L gulonate + Nicotinamide adenine dinucleotide  (cytosol)
   Genes: yiaK [b3575]

111. 3 keto L gulonate kinase, EC 2.7.1.53
   3 Dehydro L gulonate + ATP => 3 keto L gulonate 6 phosphate + ADP + H  (cytosol)
   Genes: lyxK [b3580]

112. L fucose isomerase, EC 5.3.1.25
   L Fucose <=> L fuculose  (cytosol)
   Genes: fucI [b2802]

113. L fuculokinase, EC 2.7.1.51
   ATP + L fuculose => ADP + L Fuculose 1 phosphate + H  (cytosol)
   Genes: fucK [b2803]

114. beta fructofuranosidase, EC 3.2.1.26
   H2O + Sucrose 6 phosphate => D Fructose + D Glucose 6 phosphate  (cytosol)

115. fructose 1 phosphate kinase, EC 2.7.1.56
   ATP + D Fructose 1 phosphate => ADP + D Fructose 1 6 bisphosphate + H  (cytosol)
   Genes: fruK [b2168]

116. fructoselysine 3 epimerase
   psicoselysine <=> fructoselysine  (cytosol)
   Genes: frlC [b4474]

117. Fructoselysine Kinase
   ATP + fructoselysine => ADP + fructoselysine Phosphate + H  (cytosol)
   Genes: frlD [b3374]

118. glycerol 2 phosphate phosphatase periplasmic, EC 3.1.3.19
   Glycerol 2 phosphate + H2O => Glycerol + Phosphate  (periplasm)
   Genes: aphA [b4055]

119. galactarate dehydratase, EC 4.2.1.42
   D Galactarate => 5 Dehydro 4 deoxy D glucarate + H2O  (cytosol)
   Genes: garD [b3128]

120. 5 dehydro 4 deoxyglucarate aldolase, EC 4.1.2.20
   5 Dehydro 4 deoxy D glucarate => 2 Hydroxy 3 oxopropanoate + Pyruvate  (cytosol)
   Genes: garL [b3126]

121. hydroxypyruvate isomerase, EC 5.3.1.22
   Hydroxypyruvate <=> 2 Hydroxy 3 oxopropanoate  (cytosol)
   Genes: hyi [b0508]

122. tartronate semialdehyde reductase, EC 1.1.1.60
   2 Hydroxy 3 oxopropanoate + H + Nicotinamide adenine dinucleotide reduced <=> R Glycerate + Nicotinamide adenine dinucleotide  (cytosol)
   Genes: glxR [b0509] or garR [b3125]

123. L galactonate oxidoreductase, EC 1.1.1.
   L Galactonate + Nicotinamide adenine dinucleotide => H + Nicotinamide adenine dinucleotide reduced + D Tagaturonate  (cytosol)
   Genes: lgoD [b4358]

124. glucuronate isomerase D galacturonate, EC 5.3.1.12
   D Galacturonate <=> D Tagaturonate  (cytosol)
   Genes: uxaC [b3092]

125. tagaturonate reductase, EC 1.1.1.58
   D Altronate + Nicotinamide adenine dinucleotide <=> H + Nicotinamide adenine dinucleotide reduced + D Tagaturonate  (cytosol)
   Genes: uxaB [b1521]

126. galactonate dehydratase, EC 4.2.1.6
   D Galactonate => 2 Dehydro 3 deoxy D galactonate + H2O  (cytosol)
   Genes: dgoD [b4478]

127. 2 dehydro 3 deoxygalactonokinase, EC 2.7.1.58
   2 Dehydro 3 deoxy D galactonate + ATP => 2 Dehydro 3 deoxy D galactonate 6 phosphate + ADP + H  (cytosol)
   Genes: dgoK [b3693]

128. aldose 1 epimerase, EC 5.1.3.3
   beta D Galactose => D Galactose  (periplasm)
   Genes: galM [b0756]

129. a galactosidase melibiose, EC 3.2.1.22
   H2O + Melibiose => D Galactose + D Glucose  (cytosol)
   Genes: melA [b4119]

130. galactokinase, EC 2.7.1.6
   ATP + D Galactose <=> ADP + alpha D Galactose 1 phosphate + H  (cytosol)
   Genes: galK [b0757] or wcaK [b2045]

131. glucarate dehydratase, EC 4.2.1.40
   D Glucarate => 5 Dehydro 4 deoxy D glucarate + H2O  (cytosol)
   Genes: gudD [b2787] or gudX [b2788]

132. Galactitol 1 phosphate dehydrogenase, EC 1.1.1.251, 1.1.1.
   Galactitol 1 phosphate + Nicotinamide adenine dinucleotide <=> H + Nicotinamide adenine dinucleotide reduced + D Tagatose 6 phosphate  (cytosol)
   Genes: gatD [b2091]

133. Phosphofructokinase, EC 2.7.1.11
   ATP + D Tagatose 6 phosphate => ADP + H + D Tagatose 1 6 biphosphate  (cytosol)
   Genes: pfkA [b3916]

134. glucuronate isomerase D glucuronate, EC 5.3.1.12
   D Glucuronate <=> D Fructuronate  (cytosol)
   Genes: uxaC [b3092]

135. Mannonate oxidoreductase, EC 1.1.1.57
   D Mannonate + Nicotinamide adenine dinucleotide <=> D Fructuronate + H + Nicotinamide adenine dinucleotide reduced  (cytosol)
   Genes: uxuB [b4323]

136. Hydroxypyruvate reductase NADH, EC 1.1.1.26, 1.1.1.29, 1.1.1.81
   H + Hydroxypyruvate + Nicotinamide adenine dinucleotide reduced => R Glycerate + Nicotinamide adenine dinucleotide  (cytosol)
   Genes: ghrA [b1033] or ghrB [b3553]

137. Hydroxypyruvate reductase NADPH, EC 1.1.1, 1.1.1.79, 1.1.1.81
   H + Hydroxypyruvate + Nicotinamide adenine dinucleotide phosphate reduced => R Glycerate + Nicotinamide adenine dinucleotide phosphate  (cytosol)
   Genes: ghrB [b3553] or ghrA [b1033]

138. Acetyl CoAhexanoate CoA transferase, EC 2.8.3.8
   Acetyl CoA + Hexanoate n C60 => Acetate + Hexanoyl CoA n C60CoA  (cytosol)
   Genes: atoD [b2221] and atoA [b2222]

139. b galactosidase, EC 3.2.1.23
   H2O + Lactose => D Galactose + D Glucose  (cytosol)
   Genes: lacZ [b0344]

140. b galactosidase, EC 3.2.1.108
   H2O + Lactose => D Galactose + D Glucose  (periplasm)
   Genes: bglX [b2132]

141. Lyxose isomerase, EC 5.3.1.-
   L Lyxose => L Xylulose  (cytosol)
   Genes: rhaA [b3903]

142. L xylulokinase, EC 2.7.1.53
   ATP + L Xylulose => ADP + H + L Xylulose 5 phosphate  (cytosol)
   Genes: araB [b0063] or lyxK [b3580]

143. malate decarboxylating oxidoreductase decarboxylating, EC 1.1.1.83
   D Malate + Nicotinamide adenine dinucleotide => CO2 + Nicotinamide adenine dinucleotide reduced + Pyruvate  (cytosol)
   Genes: dmlA [b1800]

144. 2 O alpha mannosyl 6 phosphate D glycerate hydrolase, EC 3.2.1.170
   H2O + 2 alpha D Mannosyl 6 phosphate D glycerate => R Glycerate + D Mannose 6 phosphate  (cytosol)
   Genes: mngB [b0732]

145. mannose 6 phosphate phosphatase
   H2O + D Mannose 6 phosphate => D Mannose + Phosphate  (cytosol)
   Genes: ybiV [b0822]

146. hexokinase D mannoseATP, EC 2.7.1.7
   ATP + D Mannose => ADP + H + D Mannose 6 phosphate  (cytosol)

147. phosphomannomutase, EC 5.4.2.8
   D Mannose 1 phosphate <=> D Mannose 6 phosphate  (cytosol)
   Genes: cpsG [b2048]

148. D mannonate hydrolyase, EC 4.2.1.8
   D Mannonate => 2 Dehydro 3 deoxy D gluconate + H2O  (cytosol)
   Genes: uxuA [b4322]

149. 2 Oxobutanoate formate lyase, EC 2.3.1, 2.3.1.54
   2 Oxobutanoate + Coenzyme A => Formate + Propanoyl CoA  (cytosol)
   Genes: ((pflA [b0902] and pflB [b0903]) and grcA [b2579]) or (pflA [b0902] and pflB [b0903]) or (pflA [b0902] and tdcE [b3114])

150. Phosphoglycolate phosphatase, EC 3.1.3.18
   2 Phosphoglycolate + H2O => Glycolate + Phosphate  (cytosol)
   Genes: gph [b3385]

151. Glycolate oxidase
   Glycolate + Ubiquinone 8 => Glyoxylate + Ubiquinol 8  (cytosol)
   Genes: glcD [b2979] and glcF [b4467] and glcE [b4468]

152. Glycolate oxidase
   Glycolate + Menaquinone 8 => Glyoxylate + Menaquinol 8  (cytosol)
   Genes: glcD [b2979] and glcF [b4467] and glcE [b4468]

153. Glycolate oxidase
   2 Demethylmenaquinone 8 + Glycolate => 2 Demethylmenaquinol 8 + Glyoxylate  (cytosol)
   Genes: glcD [b2979] and glcF [b4467] and glcE [b4468]

154. Phytase periplasm
   6 H2O + myo Inositol hexakisphosphate => myo Inositol + 6 Phosphate  (periplasm)
   Genes: appA [b0980]

155. phosphopentomutase 2 deoxyribose, EC 5.4.2.7
   2 Deoxy D ribose 1 phosphate <=> 2 Deoxy D ribose 5 phosphate  (cytosol)
   Genes: deoB [b4383]

156. deoxyribose phosphate aldolase, EC 4.1.2.4
   2 Deoxy D ribose 5 phosphate => Acetaldehyde + Glyceraldehyde 3 phosphate  (cytosol)
   Genes: deoC [b4381]

157. Phenylpropanoate Dioxygenase, EC 1.14.12.19
   H + Nicotinamide adenine dinucleotide reduced + O2 + Phenylpropanoate => cis 3 3 carboxyethyl 3 5 cyclohexadiene 1 2 diol + Nicotinamide adenine dinucleotide  (cytosol)
   Genes: hcaE [b2538] and hcaF [b2539] and hcaC [b2540] and hcaD [b2542]

158. 2 3 dihydroxyphenylpropionate dehydrogenase, EC 1.3.1.87
   cis 3 3 carboxyethyl 3 5 cyclohexadiene 1 2 diol + Nicotinamide adenine dinucleotide => 3 2 3 Dihydroxyphenyl propanoate + H + Nicotinamide adenine dinucleotide reduced  (cytosol)
   Genes: hcaB [b2541]

159. ribose 1 phosphokinase
   ATP + alpha D Ribose 1 phosphate => ADP + H + D Ribose 1 5 bisphosphate  (cytosol)

160. ribose 1 5 bisphosphokinase, EC 2.7.4.23
   ATP + D Ribose 1 5 bisphosphate => ADP + 5 Phospho alpha D ribose 1 diphosphate  (cytosol)
   Genes: phnN [b4094]

161. ribose 5 phosphate phosphatase
   H2O + alpha D Ribose 5 phosphate => Phosphate + D Ribose  (periplasm)
   Genes: aphA [b4055]

162. L rhamnose isomerase, EC 5.3.1.14
   L Rhamnose <=> L Rhamnulose  (cytosol)
   Genes: rhaA [b3903]

163. rhamnulokinase, EC 2.7.1.5
   ATP + L Rhamnulose => ADP + H + L Rhamnulose 1 phosphate  (cytosol)
   Genes: rhaB [b3904]

164. L tartrate dehydratase, EC 4.2.1.32
   L tartrate => H2O + Oxaloacetate  (cytosol)
   Genes: ttdA [b3061] and ttdB [b3062]

165. Taurine dioxygenase, EC 1.14.11.17
   2 Oxoglutarate + O2 + Taurine => Aminoacetaldehyde + CO2 + H + Sulfite + Succinate  (cytosol)
   Genes: tauD [b0368]

166. alpha alpha trehalase periplasm, EC 3.2.1.28
   H2O + Trehalose => 2 D Glucose  (periplasm)
   Genes: treA [b1197]

167. UDP N acetyl D galactosamine pyrophosphohydrolase periplasm, EC 3.6.1.45
   H2O + UDP N acetyl D galactosamine => N Acetyl D galactosamine 1 phosphate + 2 H + UMP  (periplasm)
   Genes: ushA [b0480]

168. N acetyl D galactosamine 1 phosphatase periplasm, EC 3.1.3.10
   N Acetyl D galactosamine 1 phosphate + H2O => N Acetyl D galactosamine + Phosphate  (periplasm)

169. UDP N acetyl D glucosamine pyrophosphohydrolase periplasm, EC 3.6.1.45
   H2O + UDP N acetyl D glucosamine => N Acetyl D glucosamine 1 phosphate + 2 H + UMP  (periplasm)
   Genes: ushA [b0480]

170. N acetyl D glucosamine 1 phosphatase periplasm, EC 3.1.3.10
   N Acetyl D glucosamine 1 phosphate + H2O => N Acetyl D glucosamine + Phosphate  (periplasm)

171. UDPgalactose pyrophosphohydrolase, EC 3.6.1.45
   H2O + UDPgalactose => alpha D Galactose 1 phosphate + 2 H + UMP  (periplasm)
   Genes: ushA [b0480]

172. D galactose 1 phosphatase, EC 3.1.3.10
   alpha D Galactose 1 phosphate + H2O => D Galactose + Phosphate  (periplasm)
   Genes: agp [b1002]

173. UDPglucose pyrophosphohydrolase, EC 3.6.1.45
   H2O + UDPglucose => D Glucose 1 phosphate + 2 H + UMP  (periplasm)
   Genes: ushA [b0480]

174. UDP D glucuronate pyrophosphohydrolase periplasm, EC 3.6.1.45
   H2O + UDP D glucuronate => D Glucuronate 1 phosphate + 2 H + UMP  (periplasm)
   Genes: ushA [b0480]

175. Glucuronate 1 phosphate phosphatase periplasm
   D Glucuronate 1 phosphate + H2O => D Glucuronate + Phosphate  (periplasm)

176. Uridine hydrolase, EC 3.2.2.8
   H2O + Uridine => D Ribose + Uracil  (cytosol)
   Genes: rihB [b2162] or rihA [b0651] or rihC [b0030]

177. xylose isomerase, EC 5.3.1.5
   D Xylose <=> D Xylulose  (cytosol)
   Genes: xylA [b3565]

178. xylulokinase, EC 2.7.1.17
   ATP + D Xylulose => ADP + H + D Xylulose 5 phosphate  (cytosol)
   Genes: xylB [b3564] or araB [b0063]

179. gamma glutamyl gamma aminobutyric acid dehydrogenase, EC 1.2.1.-
   gamma glutamyl gamma butyraldehyde + H2O + Nicotinamide adenine dinucleotide phosphate <=> gamma glutamyl gamma aminobutyric acid + 2 H + Nicotinamide adenine dinucleotide phosphate reduced  (cytosol)
   Genes: puuC [b1300]

180. gamma glutamyl gamma aminobutyric acid hydrolase, EC 3.5.1.94
   gamma glutamyl gamma aminobutyric acid + H2O => 4 Aminobutanoate + L Glutamate  (cytosol)
   Genes: puuD [b1298]

181. gamma glutamyl putrescine synthase, EC 6.3.1.11
   ATP + L Glutamate + Putrescine => ADP + gamma glutamyl putrescine + H + Phosphate  (cytosol)
   Genes: puuA [b1297]

182. gamma glutamyl putrescine oxidase
   gamma glutamyl putrescine + H2O + O2 => gamma glutamyl gamma butyraldehyde + Hydrogen peroxide + Ammonium  (cytosol)
   Genes: puuB [b1301]

Genes: ghrB, mhpA, lyxK, idnO, gutQ, kdsD, amyA, malS, bglA, atoD, atoA, prpE, nanA, rihC, nagA, frmA, feaB, puuC, aldB, alsK, rpiB, allC, alsE, uxaA, malQ, nanE, nanK, araA, ulaG, hcaE, hcaF, hcaC, hcaD, rihB, rihA, ygeX, dgoK, kdgK, dgoA, dhaK, dhaL, dhaM, ptsH, ptsI, hcaB, mhpB, dkgA, dkgB, yiaK, deoC, ybiV, fucI, fucK, fucA, ygbL, fruK, frlB, frlC, frlD, aphA, gpsA, nagB, agp, garD, lgoD, dgoD, galK, wcaK, galM, melA, puuD, puuB, puuA, maa, garL, gudD, gudX, gatD, gldA, glcD, glcF, glcE, glpK, idnK, gntK, uxaC, mak, mhpC, mhpE, hyi, ghrA, idnD, ulaD, sgbH, lacZ, bglX, aldA, fucO, rhaA, mtlD, dmlA, manA, uxuB, mngB, prpD, prpB, prpC, acnB, malZ, malP, scpB, scpA, uxuA, pflA, pflB, grcA, tdcE, mhpD, paaK, pfkA, gph, pgm, yqaB, appA, cpsG, tdcD, scpC, deoB, yhfW, pta, phnN, rbsK, araB, araD, ulaF, sgbE, rhaB, rhaD, srlD, uxaB, ttdA, ttdB, tauD, kbaZ, kbaY, gatZ, gatY, treC, otsB, otsA, treF, treA, glxR, garR, ushA, galE, galT, allD, ulaE, xylA, xylB

Subsystem: Alternate Carbon Metabolism